One subsystem of Lactobacillus rhamnosus strain BPL5 (Tjmoutinho/Lactobacillus), a genome-scale metabolic model of Lacticaseibacillus rhamnosus: 6 reactions and 7 genes.
The model file names no subsystems; reactions are grouped by the subsystem or pathway that their identifiers have in BiGG, VMH, KEGG or MetaCyc, so a group may be only a fragment of its pathway.

- Oxaloacetate + Pretyrosine <-> L-Aspartate + Prephenate in the cytosol. L-arogenate:2-oxoglutarate aminotransferase (EC 2.6.1.57, 2.6.1.78), encoded by 47715_._130_._peg_._1443 or 47715_._130_._peg_._33.
- Anthranilate + PRPP -> PPi + H+ + N-5-phosphoribosyl-anthranilate in the cytosol. N-(5-Phospho-D-ribosyl)anthranilate:pyrophosphate phosphoribosyl-transferase (EC 2.4.2.18), encoded by 47715_._130_._peg_._2159.
- N-5-phosphoribosyl-anthranilate <-> 1-(2-carboxyphenylamino)-1-deoxyribulose 5-phosphate in the cytosol. N-(5-Phospho-beta-D-ribosyl)anthranilate ketol-isomerase (EC 5.3.1.24), encoded by 47715_._130_._peg_._2161.
- H+ + 1-(2-carboxyphenylamino)-1-deoxyribulose 5-phosphate -> H2O + CO2 + Indoleglycerol phosphate in the cytosol. 1-(2-Carboxyphenylamino)-1-deoxy-D-ribulose-5-phosphate carboxy-lyase(cyclizing) (EC 4.1.1.48), encoded by 47715_._130_._peg_._2160.
- Indoleglycerol phosphate <-> Glyceraldehyde3-phosphate + indol in the cytosol. (1S,2R)-1-C-(indol-3-yl)glycerol 3-phosphate D-glyceraldehyde-3-phosphate-lyase (EC 4.1.2.8, 4.2.1.20), encoded by 47715_._130_._peg_._2162 and 47715_._130_._peg_._2163.
- L-Serine + indol -> H2O + L-Tryptophan in the cytosol. L-serine hydro-lyase (adding indole; L-tryptophan-forming) (EC 4.2.1.122, 4.2.1.20), encoded by 47715_._130_._peg_._2162 and 47715_._130_._peg_._2163.

Genes: 47715_._130_._peg_._2162, 47715_._130_._peg_._2163, 47715_._130_._peg_._1443, 47715_._130_._peg_._33, 47715_._130_._peg_._2161, 47715_._130_._peg_._2159, 47715_._130_._peg_._2160

Subsystem: Phenylalanine, tyrosine and tryptophan biosynthesis